One subsystem of Path2Models BMID000000142140, a genome-scale metabolic model of Dactylococcopsis salina PCC 8305: 1 reaction and 1 gene.
The model assigns no subsystems; reactions are grouped by the KEGG pathway of their KEGG reaction, so a group may be only a fragment of its pathway. Arrows are two-way because the pipeline did not curate directions.

1. delta2-isopentenyl-diphosphate:tRNA isopentenyltransferase, EC 2.5.1.75, 2.5.1.8
   Dimethylallyl diphosphate + polynucleotide <=> diphosphate(3-) + tRNA containing 6-isopentenyladenosine  (intracellular)
   Genes: Dacsa_3179
   KEGG R01122

Subsystem: Zeatin biosynthesis